Streptomycin biosynthesis in Bifidobacterium dentium
Subsystem of 1689.18 (emmamglass/PATHGENN), a genome-scale metabolic model of Bifidobacterium dentium. It holds 7 reactions and 13 genes.
The model file names no subsystems; reactions are grouped by the subsystem or pathway that their identifiers have in BiGG, VMH, KEGG or MetaCyc, so a group may be only a fragment of its pathway.
Identifiers like aos:AXE84_07825 are KEGG genes, often of other species, which seem to stand in for this genome's matching genes.

1. Dtdp-4-Dehydrorhamnose Reductase (rxn32259_c), EC 1.1.1.133
   dTDP-4-oxo-L-rhamnose + NADPH + H+ <=> dTDP-rhamnose + NADP  (cytosol)
   Genes: aos:AXE84_07825

2. Hexokinase (rxn34232_c), EC 2.7.1.1, 2.7.1.2
   ATP + D-Glucose <=> ADP + H+ + D-glucose-6-phosphate  (cytosol)
   Genes: kpul:GXN76_01210 or dca:Desca_2521 or pvo:PVOR_09070 or art:Arth_0580 or bhp:BHAMNSH16_02180 or pbj:VN24_04370 or lga:LGAS_0197

3. 1D-myo-inositol-3-phosphate lyase (isomerizing) (rxn38174_c), EC 5.5.1.4
   6-O-phosphonato-alpha-D-glucopyranose => Inositol 3-phosphate  (cytosol)
   Genes: bde:BDP_0245

4. Myo-Inositol-1(Or 4)-Monophosphatase (rxn28001_c), EC 3.1.3.25
   Inositol 3-phosphate + H2O => Phosphate + L-Inositol  (cytosol)
   Genes: bde:BDP_0753

5. myo-Inositol:NAD+ 2-oxidoreductase (rxn00879_c), EC 1.1.1.18
   NAD + L-Inositol <=> 2-Inosose + NADH + H+  (cytosol)
   Genes: tes:BW730_14080

6. Dttp:Alpha-D-Glucose-1-Phosphate Thymidylyltransferase (rxn33715_c), EC 2.7.7.24
   TTP + Glucose-1-phosphate <=> PPi + dTDPglucose  (cytosol)
   Genes: bde:BDP_1860

7. Dtdp-Glucose 4,6-Dehydratase (rxn33182_c), EC 4.2.1.46
   dTDPglucose => dTDP-4-oxo-6-deoxy-D-glucose + H2O  (cytosol)
   Genes: bde:BDP_1862